Kiwi (AsaLap/PlantGEMs): Coumarine and phenylpropanoid biosynthesis (Lignin subunit
Organism: an organism or community that the file does not name
4 reactions and 11 genes.

1. 4-Hydroxycinnamyl aldehyde:NADP+ oxidoreductase (CoA-cinnamoylating) (R01615_c), EC 1.2.1.44
   p-Coumaroyl-CoA + NADPH → 4-Hydroxycinnamyl aldehyde + CoA_c + NADP+  (cytosol)
   Genes: PSR89360

2. Coniferyl aldehyde:NADP+ oxidoreductase (CoA-cinnamoylating) (R02193_c), EC 1.2.1.44
   Feruloyl-CoA + NADPH + H+_c → Coniferyl aldehyde + CoA_c + NADP+  (cytosol)
   Genes: PSR89360

3. ferulate-5-hydroxylase (R07440_c), EC 1.14.-.-, 1.14.13.-
   Ferulate + NADPH + H+_c + Oxygen_c → 5-Hydroxyferulate + NADP+ + H2O_c  (cytosol)
   Genes: PSS00244 or PSS18972 or PSS35777 or PSS18972 or PSS00244 or PSR95810 or PSS36470 or PSS00504 or PSS29908 or PSS21700 or PSS00504 or PSS29908 or PSS21700 or PSS04390 or PSS33035

4. 2-Aminomuconate aminohydrolase (R02220_c), EC 1.2.1.44
   Sinapoyl-CoA + NADPH → Sinapoyl aldehyde + CoA_c + NADP+  (cytosol)
   Genes: PSR89360